One subsystem of SRR9206025.asm1 (Gibbons-Lab/2021_microbiome_course_data), a genome-scale metabolic model of an organism or community that the file does not name: 8 reactions and 7 genes.
The model file names no subsystems; reactions are grouped by the subsystem or pathway that their identifiers have in BiGG, VMH, KEGG or MetaCyc, so a group may be only a fragment of its pathway.

1. Acetolactate synthase, EC 2.2.1.6
   H+ + Pyruvate + Thiamine diphosphate -> CO2 + Hydroxy ethyl Thiamin diphosphate  (cytosol)
   Genes: k141_126_137
   MetaNetX MNXR95272

2. FADH2 dehydrogenase (menaquinone 7 as acceptor)
   FADH2 + Menaquinone 7 -> FAD + Menaquinol 7  (cytosol)
   Genes: k141_77_44

3. Isocitrate:NADP+ oxidoreductase (decarboxylating)
   Isocitrate + NADP+ <-> H+ + NADPH + Oxalosuccinate  (cytosol)
   Genes: k141_114_72

4. Oxalosuccinate carboxy-lyase (2-oxoglutarate-forming)
   H+ + Oxalosuccinate -> 2-Oxoglutarate + CO2  (cytosol)
   Genes: k141_114_72

5. Phosphofructokinase (s7p)
   ATP + Sedoheptulose 7-phosphate -> ADP + Sedoheptulose 1,7-bisphosphate + H+  (cytosol)
   Genes: k141_114_80

6. Pyruvate:menaquinone oxidoreductase
   H2O + Menaquinone 7 + Pyruvate -> Acetate + CO2 + Menaquinol 7  (cytosol)
   Genes: k141_51_5

7. Acetyl-CoA synthetase
   Acetate + ATP + CoA -> Acetyl-CoA + AMP + Diphosphate  (cytosol)
   Genes: k141_126_12

8. Succinate dehydrogenase dehydrogenase (menaquinone 8 as acceptor)
   FAD + 2 H+ + Menaquinone 7 + Succinate -> FADH2 + Fumarate + Menaquinol 7  (cytosol)
   Genes: k141_41_5

Subsystem: Energy Production and Conversion